De Novo Triacylglycerol Biosynthesis TG(21:0/18:0/a-15:0) (SMP0035417, PW036319)

Organism: Homo sapiens
Category: Metabolic

Description:
A triglyceride (TG, triacylglycerol, TAG, or triacylglyceride) is an ester derived from glycerol and three fatty acids. Triglycerides are the main constituents of body fat in humans and other animals, as well as vegetable fat. They are also present in the blood to enable the bidirectional transference of adipose fat and blood glucose from the liver, and are a major component of human skin oils. (Wikipedia) De novo biosynthesis of triglycerides is also known as the phosphatidic acid pathway, and it is mainly associated with the liver and adipose tissue. All membrane-localized enzymes are coloured dark green in the image. First, dihydroxyacetone phosphate (or glycerone phosphate) from glycolysis is used by the cytosolic enzyme glycerol-3-phosphate dehydrogenase [NAD(+)] to synthesize sn-glycerol 3-phosphate. Second, the mitochondrial outer membrane enzyme glycerol-3-phosphate acyltransferase esterifies an acyl-group to the sn-1 position of sn-glycerol 3-phosphate to form 1-acyl-sn-glycerol 3-phosphate (lysophosphatidic acid or LPA). The next three steps are localized to the endoplasmic reticulum membrane. The enzyme 1-acyl-sn-glycerol-3-phosphate acyltransferase converts LPA into phosphatidic acid (1,2-diacyl-sn-glycerol 3-phosphate) by esterifying an acyl-group to the sn-2 position of the glycerol backbone. Next, magnesium-dependent phosphatidate phosphatase catalyzes the conversion of phosphatidic acid into diacylglycerol. Last, the enzyme diacylglycerol O-acyltransferase synthesizes triacylglycerol from diacylglycerol and a fatty acyl-CoA.

Reactions:
1. NADH + Dihydroxyacetone phosphate + Hydrogen Ion => NAD + Glycerol 3-phosphate; catalyst: Glycerol-3-phosphate dehydrogenase [NAD(+)], cytoplasmic (GPD1)
2. Heneicosanoyl-CoA + Glycerol 3-phosphate => Coenzyme A + LPA(21:0/0:0); catalyst: Glycerol-3-phosphate acyltransferase 1, mitochondrial (GPAM)
3. Stearoyl-CoA + LPA(21:0/0:0) => Coenzyme A + PA(21:0/18:0); catalyst: 1-acyl-sn-glycerol-3-phosphate acyltransferase alpha (AGPAT1)
4. Water + PA(21:0/18:0) => DG(21:0/18:0/0:0) + Phosphate; catalyst: Phosphatidate phosphatase LPIN1 (LPIN1)
5. Anteisopentadecanoyl-CoA + DG(21:0/18:0/0:0) => Coenzyme A + TG(21:0/18:0/a-15:0); catalyst: Diacylglycerol O-acyltransferase 1 (DGAT1)

Linked pathways:
Glycolysis via Dihydroxyacetone phosphate

Proteins:
Glycerol-3-phosphate acyltransferase 1, mitochondrial (GPAM, Q9HCL2); Glycerol-3-phosphate dehydrogenase [NAD(+)], cytoplasmic (GPD1, P21695); 1-acyl-sn-glycerol-3-phosphate acyltransferase alpha (AGPAT1, Q99943); Diacylglycerol O-acyltransferase 1 (DGAT1, O75907); Phosphatidate phosphatase LPIN1 (LPIN1, Q14693)

Metabolites:
Anteisopentadecanoyl-CoA; Coenzyme A; DG(21:0/18:0/0:0); Dihydroxyacetone phosphate; Glycerol 3-phosphate; Heneicosanoyl-CoA; Hydrogen Ion; LPA(21:0/0:0); NAD; NADH; PA(21:0/18:0); Phosphate; Stearoyl-CoA; TG(21:0/18:0/a-15:0); Water

References:
PMID 18238778, PMID 21873652, PMID 16214399, PMID 8944226, PMID 24549054, PMID 7772607, PMID 14702039, PMID 17974005